One subsystem of KBase model GCF_000006765.1, a genome-scale metabolic model of Pseudomonas aeruginosa PAO1: 21 reactions and 26 genes.
The model file names no subsystems; reactions are grouped by the subsystem or pathway that their identifiers have in BiGG, VMH, KEGG or MetaCyc, so a group may be only a fragment of its pathway.

- Acetyl-CoA + L-Serine -> CoA + O-Acetyl-L-serine in the cytosol. acetyl-CoA:L-serine O-acetyltransferase (EC 2.3.1.30), encoded by PA2105 and cysE [PA3816]. KEGG R00586.
- H2S + O-Acetyl-L-serine -> Acetate + L-Cysteine in the cytosol. O3-acetyl-L-serine:hydrogen-sulfide 2-amino-2-carboxyethyltransferase (EC 2.5.1.47, 2.5.1.65), encoded by (cysK [PA2709] and PA1061 and PA2104) or cysM [PA0932]. KEGG R00897.
- H2O + L-Cysteine -> NH3 + Pyruvate + H+ + H2S in the cytosol. L-Cysteine hydrogen-sulfide-lyase (deaminating; pyruvate-forming) (EC 4.1.99.1, 4.4.1.1, 4.4.1.28), encoded by PA0400. KEGG R00782.
- H2S + O-Succinyl-L-homoserine -> Succinate + Homocysteine in the cytosol. O4-succinyl-L-homoserine:hydrogen sulfide S-(3-amino-3-carboxypropyl)transferase (EC 2.5.1.-, 2.5.1.48), encoded by metY [PA5025] and metZ [PA3107]. KEGG R01288.
- Homocysteine + 5-Methyltetrahydropteroyltri-L-glutamate <-> L-Methionine + Tetrahydropteroyltri-L-glutamate in the cytosol. 5-Methyltetrahydropteroyltri-L-glutamate:L-homocysteine S-methyltransferase (EC 2.1.1.14), encoded by metE [PA1927]. KEGG R04405.
- H2O + ATP + L-Methionine -> Phosphate + PPi + S-Adenosyl-L-methionine + H+ in the cytosol. ATP:L-methionine S-adenosyltransferase (EC 2.5.1.6), encoded by metK [PA0546]. KEGG R00177.
- S-Adenosyl-L-methionine + H+ -> CO2 + S-Adenosylmethioninamine in the cytosol. S-adenosyl-L-methionine carboxy-lyase [(5-deoxy-5-adenosyl)(3-aminopropyl)methylsulfonium-forming] (EC 4.1.1.50), encoded by speD [PA0654] or PA4773. KEGG R00178.
- Putrescine + S-Adenosylmethioninamine -> H+ + 5-Methylthioadenosine + Spermidine in the cytosol. S-Adenosylmethioninamine:putrescine 3-aminopropyltransferase (EC 2.5.1.16), encoded by PA4774 and speE [PA1687]. KEGG R01920.
- Phosphate + 5-Methylthioadenosine -> Adenine + methylthioribose-1-phosphate in the cytosol. S-methyl-5'-thioadenosine:phosphate S-methyl-5-thio-alpha-D-ribosyl-transferase (EC 2.4.2.28), no gene assigned. KEGG R01402.
- methylthioribose-1-phosphate <-> methylthioribulose-1-phosphate in the cytosol. 5-Methylthio-5-deoxy-D-ribose-1-phosphate ketol-isomerase (EC 5.3.1.23), encoded by PA3169. KEGG R04420.
- methylthioribulose-1-phosphate -> H2O + 2,3-diketo5-methylthio-1-phosphopentane in the cytosol. S-Methyl-5-thio-D-ribulose-1-phosphate hydro-lyase (EC 4.2.1.109), encoded by PA1683. KEGG R07392.
- 2,3-diketo5-methylthio-1-phosphopentane <-> 2-Hydroxy-3-keto-5-methylthiopentenyl-1-phosphate in the cytosol. 2,3-diketo-5-methylthiopentyl-1-phosphate keto---enol-isomerase (EC 3.1.3.77, 5.3.2.5), encoded by masA [PA1685]. KEGG R07393.
- H2O + 2-Hydroxy-3-keto-5-methylthiopentenyl-1-phosphate -> Phosphate + 1,2-dihydroxy-3-keto-5-methylthiopentene in the cytosol. 2-hydroxy-5-(methylthio)-3-oxopent-1-enyl phosphate phosphohydrolase (EC 3.1.3.77, 3.1.3.87), encoded by masA [PA1685]. KEGG R07394.
- O2 + 1,2-dihydroxy-3-keto-5-methylthiopentene -> Formate + 2 H+ + 4-methylthio 2-oxobutyrate in the cytosol. 1,2-dihydroxy-5-(methylthio)pent-1-en-3-one:oxygen oxidoreductase (formate-forming) (EC 1.13.11.54), encoded by PA1684. KEGG R07364.
- L-Glutamate + 4-methylthio 2-oxobutyrate <-> 2-Oxoglutarate + L-Methionine in the cytosol. 2-keto-4-methylthiobutyrate transamination (EC 2.6.1.5, 2.6.1.57), encoded by PA3798. KEGG R07396.
- H2O + L-Methionine + trdox <-> L-Methionine S-oxide + trdrd in the cytosol. L-methionine:oxidized-thioredoxin S-oxidoreductase (EC 1.8.4.13, 1.8.4.14), encoded by msrA [PA5018]. KEGG R02025.
- H2S2O3 + O-Acetyl-L-homoserine + trdrd -> Acetate + H+ + Sulfite + Homocysteine + trdox in the cytosol. O-acetyl-L-homoserine acetate-lyase (L-homocysteine forming), encoded by PA1567 and PA1565 and metY [PA5025] and metZ [PA3107]. KEGG R02026.
- Homocysteine + 5-Methyltetrahydrofolate <-> L-Methionine + Tetrahydrofolate in the cytosol. 5-Methyltetrahydrofolate:L-homocysteine S-methyltransferase (EC 2.1.1.13), encoded by metH [PA1843]. KEGG R00946.
- H2O + S-Adenosyl-homocysteine <-> Homocysteine + Adenosine in the cytosol. S-Adenosyl-L-homocysteine hydrolase (EC 3.3.1.1), encoded by sahH [PA0432]. KEGG R00192.
- H2S + O-Acetyl-L-homoserine -> Acetate + Homocysteine in the cytosol. O-acetyl-L-homoserine:hydrogen sulfide S-(3-amino-3-carboxypropyl)transferase (EC 2.5.1.49, 4.2.99.10), encoded by metY [PA5025] and PA1565 and PA1567 and metZ [PA3107]. KEGG R01287.
- Acetyl-CoA + L-Homoserine -> CoA + O-Acetyl-L-homoserine in the cytosol. Acetyl-CoA:L-homoserine O-acetyltransferase (EC 2.3.1.31), encoded by metX [PA0390]. KEGG R01776.

Subsystem: Cysteine and methionine metabolism